One subsystem of AGORA2 Escherichia coli P0304816 15, a genome-scale metabolic model of Escherichia coli P0304816 15, version 2.01: 12 reactions and 10 genes.

1. 3-methyl-2-oxobutanoate hydroxymethyltransferase, EC 2.1.2.11
   3-methyl-2-oxobutanoate + H2O + 5,10-Methylenetetrahydrofolate → 2-Dehydropantoate + 5,6,7,8-Tetrahydrofolate  (cytosol)
   Genes: 1116191.3.99.peg

2. 2-dehydropantoate 2-reductase, EC 1.1.1.169
   2-Dehydropantoate + H+ + NADPH → NADP+ + (R)-Pantoate  (cytosol)
   Genes: 1116191.3.436.peg

3. pantothenate synthase, EC 6.3.2.1
   beta-alanine + ATP + (R)-Pantoate → AMP + H+ + (R)-Pantothenate + Diphosphate  (cytosol)
   Genes: 1116191.3.98.peg

4. Pantothenate Kinase, EC 2.7.1.33
   ATP + (R)-Pantothenate → D-4-Phosphopantothenate + ADP + H+  (cytosol)
   Genes: 1116191.3.3568_7.peg

5. Phosphopantothenate-Cysteine Ligase, EC 6.3.2.-, 6.3.2.5
   D-4-Phosphopantothenate + ATP + L-cysteine → N-((R)-4-Phosphopantothenoyl)-L-cysteine + AMP + H+ + Diphosphate  (cytosol)
   Genes: ECP030481615_RS19790

6. Phosphopantothenoylcysteine Decarboxylase, EC 4.1.1.36
   N-((R)-4-Phosphopantothenoyl)-L-cysteine + H+ → CO2 + Pantetheine 4-phosphate  (cytosol)
   Genes: 1116191.3.3910.peg

7. Phosphopantetheine Adenylyltransferase (Ec 2.7.7.3)
   ATP + H+ + Pantetheine 4-phosphate → Dephospho-CoA + Diphosphate  (cytosol)
   Genes: 1116191.3.3905_15.peg

8. Dephospho Coenzyme A Kinase, EC 2.7.1.24
   ATP + Dephospho-CoA → ADP + CoA + H+  (cytosol)
   Genes: 1116191.3.68_12.peg

9. ATP:Pantothenate 4-Phosphotransferase, EC 2.7.1.33
   ATP + pantetheine ⇌ ADP + H+ + Pantetheine 4-phosphate  (cytosol)
   Genes: 1116191.3.3568_7.peg

10. (R)-4-Phosphopantothenate:L-Cysteine Ligase Ec:6.3.2.5
   D-4-Phosphopantothenate + CTP + L-cysteine → N-((R)-4-Phosphopantothenoyl)-L-cysteine + CMP + H+ + Diphosphate  (cytosol)
   Genes: 1116191.3.3910.peg

11. acyl-carrier protein synthase, EC 2.7.8.7
   apoprotein + CoA → acyl carrier protein + H+ + adenosine 3,5-bismonophosphate(4-)  (cytosol)
   Genes: ECP030481615_RS13825

12. [acyl-carrier-protein] phosphodiesterase, EC 3.1.4.14
   acyl carrier protein + H2O → apoprotein + H+ + Pantetheine 4-phosphate  (cytosol)
   Genes: ECP030481615_RS02055

Subsystem: CoA synthesis